# Metabolic pathways - Moraxella catarrhalis 25240 (part 5 of 5)
KEGG pathway mcs01100
Organism: Moraxella catarrhalis 25240 (Prokaryotes > Bacteria > other Gammaproteobacteria > Moraxella)
Genes are placed on KEGG's reference pathway by orthology. The organism may not use every step.

## Further reactions
Dimethylallyl diphosphate <=> tRNA containing 6-isopentenyladenosine. Dimethylallyl diphosphate + tRNA adenine <=> Diphosphate + tRNA containing 6-isopentenyladenosine (R01122, EC 2.5.1.75). Catalysed by tRNA dimethylallyltransferase: miaA (DR90_973).
3-Methyl-2-oxobutanoic acid <=> L-Valine. L-Valine + Pyruvate <=> 3-Methyl-2-oxobutanoic acid + L-Alanine (R01215, EC 2.6.1.66). Catalysed by valine--pyruvate aminotransferase: avtA (DR90_66); alanine-synthesizing transaminase: DR90_779.
D-Fructose 1-phosphate <=> Glycerone phosphate. D-Fructose 1-phosphate <=> Glycerone phosphate + D-Glyceraldehyde (R02568, EC 4.1.2.13). Catalysed by fructose-bisphosphate aldolase, class II: fba.
CTP <=> CMP. CTP + H2O <=> CMP + Diphosphate (R00515, EC 3.6.1.9, 3.6.1.-). Catalysed by nucleoside triphosphate diphosphatase: DR90_136; nucleoside triphosphate pyrophosphatase: maf (DR90_357).
CMP <=> Cytidine. CMP + H2O <=> Cytidine + Orthophosphate (R00511, EC 3.1.3.5). Catalysed by 5'-nucleotidase: DR90_1588.
CDP <=> CMP. ATP + CMP <=> ADP + CDP (R00512, EC 2.7.4.25). Catalysed by CMP/dCMP kinase: cmk (DR90_1012).
dCTP <=> dUTP. dCTP + H2O <=> dUTP + Ammonia (R02325, EC 3.5.4.13). Catalysed by dCTP deaminase: dcd (DR90_667).
dUDP <=> dUMP. ATP + dUMP <=> ADP + dUDP (R02098, EC 2.7.4.9). Catalysed by dTMP kinase: tmk.
L-Serine <=> Dehydroalanine. L-Serine <=> Dehydroalanine + H2O (R00590, EC 4.3.1.17). Catalysed by L-serine dehydratase: DR90_856.
L-Serine <=> 5,10-Methylenetetrahydromethanopterin. L-Serine + 5,6,7,8-Tetrahydromethanopterin <=> 5,10-Methylenetetrahydromethanopterin + Glycine + H2O (R09099, EC 2.1.2.1). Catalysed by glycine hydroxymethyltransferase: glyA2.
N-Acetyl-D-glucosamine <=> N-Acetyl-alpha-D-glucosamine 1-phosphate. N-Acetyl-D-glucosamine + ATP <=> N-Acetyl-alpha-D-glucosamine 1-phosphate + ADP (R08968, EC 2.7.1.162, 2.7.1.-). Catalysed by N-acetylmuramate 1-kinase: DR90_793.
Chitobiose <=> N-Acetyl-D-glucosamine. Chitobiose + H2O <=> 2 N-Acetyl-D-glucosamine (R00022, EC 3.2.1.52). Catalysed by beta-N-acetylhexosaminidase: DR90_1639.
Uroporphyrinogen I <=> Coproporphyrinogen I. Uroporphyrinogen I <=> Coproporphyrinogen I + 4 CO2 (R04972, EC 4.1.1.37). Catalysed by uroporphyrinogen decarboxylase: hemE.
Hydroxyproline <=> L-1-Pyrroline-3-hydroxy-5-carboxylate. Hydroxyproline + NAD+ <=> L-1-Pyrroline-3-hydroxy-5-carboxylate + NADH + H+ (R03291, EC 1.5.1.2). Catalysed by pyrroline-5-carboxylate reductase: proC.
Hydroxyproline <=> L-1-Pyrroline-3-hydroxy-5-carboxylate. Hydroxyproline + NADP+ <=> L-1-Pyrroline-3-hydroxy-5-carboxylate + NADPH + H+ (R03293, EC 1.5.1.2). Catalysed by pyrroline-5-carboxylate reductase: proC.
UMP <=> UTP. UTP + H2O <=> UMP + Diphosphate (R00662, EC 3.6.1.9, 3.6.1.-). Catalysed by nucleoside triphosphate diphosphatase: DR90_136; nucleoside triphosphate pyrophosphatase: maf.
UMP <=> Uridine. UMP + H2O <=> Uridine + Orthophosphate (R00963, EC 3.1.3.5). Catalysed by 5'-nucleotidase: DR90_1588.
UMP <=> Uracil. UMP + Diphosphate <=> Uracil + 5-Phospho-alpha-D-ribose 1-diphosphate (R00966, EC 2.4.2.9). Catalysed by uracil phosphoribosyltransferase: upp (DR90_240).
Thiamin diphosphate <=> Thiamin monophosphate. Thiamin diphosphate + H2O <=> Thiamin monophosphate + Orthophosphate (R00615, EC 3.6.1.-). Catalysed by ribosome biogenesis GTPase / thiamine phosphate phosphatase: rsgA.
Thiamin diphosphate <=> Thiamin triphosphate. Thiamin diphosphate + ADP <=> Thiamin triphosphate + AMP (R11319, EC 2.7.4.3). Catalysed by adenylate kinase: DR90_684.
Inositol 1-phosphate <=> myo-Inositol. Inositol 1-phosphate + H2O <=> myo-Inositol + Orthophosphate (R01185, EC 3.1.3.25). Catalysed by myo-inositol-1(or 4)-monophosphatase: DR90_517.
Menaquinone <=> Menaquinol. Menaquinone + H+ + NADH <=> Menaquinol + NAD+ (R02964, EC 1.6.5.2). Catalysed by NAD(P)H dehydrogenase (quinone): DR90_434.
2-Polyprenyl-6-methoxyphenol <=> 2-Polyprenyl-6-methoxy-1,4-benzoquinone. 2-Polyprenyl-6-methoxyphenol + Oxygen <=> 2-Polyprenyl-6-methoxy-1,4-benzoquinone + H2O (R08773, EC 1.14.13.-). Catalysed by 2-octaprenyl-6-methoxyphenol hydroxylase: DR90_658.
2-Polyprenyl-6-methoxy-1,4-benzoquinone <=> 2-Polyprenyl-3-methyl-6-methoxy-1,4-benzoquinone. 2-Polyprenyl-6-methoxy-1,4-benzoquinone + S-Adenosyl-L-methionine <=> 2-Polyprenyl-3-methyl-6-methoxy-1,4-benzoquinone + S-Adenosyl-L-homocysteine (R08774). Catalysed by demethylmenaquinone methyltransferase / 2-methoxy-6-polyprenyl-1,4-benzoquinol methylase: ubiE.
Links Ubiquinol and Ubiquinone. 2 Ubiquinol + Oxygen + 4 H+ <=> 2 Ubiquinone + 2 H2O + 4 H+ (R11325, EC 7.1.1.7). Catalysed by cytochrome bd ubiquinol oxidase subunit I: cydA (DR90_1370); cytochrome bd ubiquinol oxidase subunit II: cydB (DR90_1369).
Carboxynorspermidine <=> Norspermidine. Carboxynorspermidine <=> Norspermidine + CO2 (R09082, EC 4.1.1.96). Catalysed by carboxynorspermidine decarboxylase: DR90_977.
meso-2,6-Diaminoheptanedioate <=> UDP-N-acetylmuramoyl-L-alanyl-gamma-D-glutamyl-meso-2,6-diaminopimelate. ATP + UDP-N-acetylmuramoyl-L-alanyl-D-glutamate + meso-2,6-Diaminoheptanedioate <=> ADP + Orthophosphate + UDP-N-acetylmuramoyl-L-alanyl-gamma-D-glutamyl-meso-2,6-diaminopimelate (R02788, EC 6.3.2.13). Catalysed by UDP-N-acetylmuramoyl-L-alanyl-D-glutamate--2,6-diaminopimelate ligase: murE (DR90_188).
UDP-N-acetylmuramoyl-L-alanyl-gamma-D-glutamyl-meso-2,6-diaminopimelate <=> UDP-N-acetylmuramoyl-L-alanyl-D-glutamyl-6-carboxy-L-lysyl-D-alanyl-D-alanine. ATP + UDP-N-acetylmuramoyl-L-alanyl-gamma-D-glutamyl-meso-2,6-diaminopimelate + D-Alanyl-D-alanine <=> ADP + Orthophosphate + UDP-N-acetylmuramoyl-L-alanyl-D-glutamyl-6-carboxy-L-lysyl-D-alanyl-D-alanine (R04617, EC 6.3.2.10). Catalysed by UDP-N-acetylmuramoyl-tripeptide--D-alanyl-D-alanine ligase: murF (DR90_189).
UDP-N-acetylmuramoyl-L-alanyl-D-glutamyl-6-carboxy-L-lysyl-D-alanyl-D-alanine <=> Undecaprenyl-diphospho-N-acetylmuramoyl-L-alanyl-D-glutamyl-meso-2,6-diaminopimeloyl-D-alanyl-D-alanine. UDP-N-acetylmuramoyl-L-alanyl-D-glutamyl-6-carboxy-L-lysyl-D-alanyl-D-alanine + di-trans,poly-cis-Undecaprenyl phosphate <=> UMP + Undecaprenyl-diphospho-N-acetylmuramoyl-L-alanyl-D-glutamyl-meso-2,6-diaminopimeloyl-D-alanyl-D-alanine (R05630, EC 2.7.8.13). Catalysed by phospho-N-acetylmuramoyl-pentapeptide-transferase: mraY (DR90_190).
Undecaprenyl-diphospho-N-acetylmuramoyl-L-alanyl-D-glutamyl-meso-2,6-diaminopimeloyl-D-alanyl-D-alanine <=> Undecaprenyl-diphospho-N-acetylmuramoyl-(N-acetylglucosamine)-L-alanyl-D-glutamyl-meso-2,6-diaminopimeloyl-D-alanyl-D-alanine. Undecaprenyl-diphospho-N-acetylmuramoyl-L-alanyl-D-glutamyl-meso-2,6-diaminopimeloyl-D-alanyl-D-alanine + UDP-N-acetyl-alpha-D-glucosamine <=> Undecaprenyl-diphospho-N-acetylmuramoyl-(N-acetylglucosamine)-L-alanyl-D-glutamyl-meso-2,6-diaminopimeloyl-D-alanyl-D-alanine + UDP (R05032, EC 2.4.1.227). Catalysed by UDP-N-acetylglucosamine--N-acetylmuramyl-(pentapeptide) pyrophosphoryl-undecaprenol N-acetylglucosamine transferase: murG (DR90_1624).
UDP-glucose <=> D-Glucose 1-phosphate. UDP-glucose + H2O <=> UMP + D-Glucose 1-phosphate (R00287, EC 3.6.1.9). Catalysed by nucleoside triphosphate diphosphatase: DR90_136.
O-Succinyl-L-homoserine <=> L-Homocysteine. O-Succinyl-L-homoserine + Hydrogen sulfide <=> L-Homocysteine + Succinate (R01288, EC 2.5.1.-). Catalysed by O-succinylhomoserine sulfhydrylase: metZ (DR90_982).
3-Hydroxyanthranilate <=> Cinnavalininate. 2 3-Hydroxyanthranilate + 4 Oxygen <=> Cinnavalininate + 2 Superoxide + 2 Hydrogen peroxide + 2 H+ (R02670, EC 1.11.1.6). Catalysed by catalase: DR90_463.
Nicotinate D-ribonucleotide <=> Nicotinate. Nicotinate D-ribonucleotide + Diphosphate + ADP + Orthophosphate <=> Nicotinate + 5-Phospho-alpha-D-ribose 1-diphosphate + ATP + H2O + H+ (R01724, EC 6.3.4.21). Catalysed by nicotinate phosphoribosyltransferase: pncB (DR90_757).
Nicotinate D-ribonucleotide <=> Deamino-NAD+. Deamino-NAD+ + H2O <=> AMP + Nicotinate D-ribonucleotide (R03004, EC 3.6.1.22, 3.6.1.9). Catalysed by NAD+ diphosphatase: DR90_1001; nucleoside triphosphate diphosphatase: DR90_136.
Nicotinate D-ribonucleotide <=> Nicotinate D-ribonucleoside. Nicotinate D-ribonucleotide + H2O <=> Nicotinate D-ribonucleoside + Orthophosphate (R03346, EC 3.1.3.5). Catalysed by 5'-nucleotidase: DR90_1588.
NAD+ <=> NADP+. ATP + NAD+ <=> ADP + NADP+ (R00104, EC 2.7.1.23). Catalysed by NAD+ kinase: DR90_1297.
NAD+ <=> NADP+. NADPH + NAD+ <=> NADP+ + NADH (R00112, EC 1.6.1.1). Catalysed by NAD(P) transhydrogenase: sthA (DR90_799).
dGDP <=> dGMP. ATP + dGMP <=> ADP + dGDP (R02090, EC 2.7.4.8). Catalysed by guanylate kinase: gmk.
dCDP <=> dCMP. ATP + dCMP <=> ADP + dCDP (R01665, EC 2.7.4.25). Catalysed by CMP/dCMP kinase: cmk.
L-Alanine <=> D-Alanine (R00401, EC 5.1.1.1). Catalysed by alanine racemase: alr (DR90_861).
Indole <=> L-Tryptophan. L-Serine + Indole <=> L-Tryptophan + H2O (R00674, EC 4.2.1.20). Catalysed by tryptophan synthase alpha chain: trpA; tryptophan synthase beta chain: trpB.
Pyridoxal phosphate <=> Pyridoxamine phosphate. Pyridoxamine phosphate + H2O + Oxygen <=> Pyridoxal phosphate + Ammonia + Hydrogen peroxide (R00277, EC 1.4.3.5). Catalysed by pyridoxamine 5'-phosphate oxidase: pdxH.
O-Phospho-L-serine <=> L-Cysteine. O-Phospho-L-serine + Hydrogen sulfide <=> L-Cysteine + Orthophosphate (R07274, EC 2.5.1.47). Catalysed by cysteine synthase: cysK.
dTTP <=> dTMP. dTTP + H2O <=> dTMP + Diphosphate (R11323, EC 3.6.1.9, 3.6.1.-). Catalysed by nucleoside triphosphate diphosphatase: DR90_136; nucleoside triphosphate pyrophosphatase: maf.
Thymidine <=> dTMP. dTMP + H2O <=> Thymidine + Orthophosphate (R01569, EC 3.1.3.5). Catalysed by 5'-nucleotidase: DR90_1588.
7,8-Diaminononanoate <=> 8-Amino-7-(carboxyamino)nonanoate. 7,8-Diaminononanoate + CO2 <=> 8-Amino-7-(carboxyamino)nonanoate (R12933, EC 6.3.3.3). Catalysed by dethiobiotin synthetase: bioD.
3-Hydroxypimeloyl-CoA <=> 3-Oxopimeloyl-CoA. 3-Hydroxypimeloyl-CoA + NAD+ <=> 3-Oxopimeloyl-CoA + NADH + H+ (R05305, EC 1.1.1.35). Catalysed by 3-hydroxyacyl-CoA dehydrogenase / enoyl-CoA hydratase / 3-hydroxybutyryl-CoA epimerase / enoyl-CoA isomerase: fadB.
3-Oxopimeloyl-CoA <=> Glutaryl-CoA. 3-Oxopimeloyl-CoA + CoA <=> Glutaryl-CoA + Acetyl-CoA (R05586, EC 2.3.1.16). Catalysed by acetyl-CoA acyltransferase: fadA.
Biotin <=> Biotinyl-5'-AMP. ATP + Biotin <=> Diphosphate + Biotinyl-5'-AMP (R01074, EC 6.3.4.15). Catalysed by BirA family transcriptional regulator, biotin operon repressor / biotin---[acetyl-CoA-carboxylase] ligase: DR90_1634.
Biotinyl-5'-AMP <=> Holo-[carboxylase]. Biotinyl-5'-AMP + Apo-[carboxylase] <=> AMP + Holo-[carboxylase] (R05145, EC 6.3.4.15). Catalysed by BirA family transcriptional regulator, biotin operon repressor / biotin---[acetyl-CoA-carboxylase] ligase: DR90_1634.
HCO3- <=> CO2. HCO3- + H+ <=> CO2 + H2O (R10092, EC 4.2.1.1). Catalysed by carbonic anhydrase: DR90_1191, DR90_495.
7,8-Dihydrobiopterin <=> Biopterin. 7,8-Dihydrobiopterin + NADP+ <=> Biopterin + NADPH + H+ (R12644, EC 1.5.1.33). Catalysed by pteridine reductase: DR90_1454.
Tetrahydrobiopterin <=> Biopterin. Tetrahydrobiopterin + 2 NADP+ <=> Biopterin + 2 NADPH + 2 H+ (R01812, EC 1.5.1.33). Catalysed by pteridine reductase: DR90_1454.
4a-Hydroxytetrahydrobiopterin <=> Dihydrobiopterin. 4a-Hydroxytetrahydrobiopterin <=> Dihydrobiopterin + H2O (R04734, EC 4.2.1.96). Catalysed by 4a-hydroxytetrahydrobiopterin dehydratase: DR90_281.
Tetrahydrobiopterin <=> 7,8-Dihydrobiopterin. Tetrahydrobiopterin + NADP+ <=> 7,8-Dihydrobiopterin + NADPH + H+ (R11765, EC 1.5.1.3, 1.5.1.33). Catalysed by dihydrofolate reductase: DR90_441; pteridine reductase: DR90_1454.
O-Acetyl-L-serine <=> S-Sulfo-L-cysteine. O-Acetyl-L-serine + Thiosulfate <=> S-Sulfo-L-cysteine + Acetate (R03132, EC 2.5.1.144). Catalysed by S-sulfo-L-cysteine synthase (O-acetyl-L-serine-dependent): cysM (DR90_1747).
L-2,4-Diaminobutanoate <=> 1,3-Diaminopropane. L-2,4-Diaminobutanoate <=> 1,3-Diaminopropane + CO2 (R07650, EC 4.1.1.86). Catalysed by L-2,4-diaminobutyrate decarboxylase: ddc (DR90_1539).
S-(Hydroxymethyl)glutathione <=> S-Formylglutathione. S-(Hydroxymethyl)glutathione + NAD+ <=> S-Formylglutathione + NADH + H+ (R06983, EC 1.1.1.284). Catalysed by S-(hydroxymethyl)glutathione dehydrogenase / alcohol dehydrogenase: DR90_1463.
S-Formylglutathione <=> Formate. S-Formylglutathione + H2O <=> Formate + Glutathione (R00527, EC 3.1.2.12). Catalysed by S-formylglutathione hydrolase: fghA (DR90_1462).
Molybdoenzyme molybdenum cofactor <=> Guanylyl molybdenum cofactor. Molybdoenzyme molybdenum cofactor + GTP <=> Guanylyl molybdenum cofactor + Diphosphate (R11581, EC 2.7.7.77). Catalysed by molybdenum cofactor guanylyltransferase: DR90_1177.
Propanoate <=> Propanoyl phosphate. ATP + Propanoate <=> ADP + Propanoyl phosphate (R01353, EC 2.7.2.1). Catalysed by acetate kinase: ackA.
myo-Inositol 4-phosphate <=> myo-Inositol. myo-Inositol 4-phosphate + H2O <=> myo-Inositol + Orthophosphate (R01186, EC 3.1.3.25). Catalysed by myo-inositol-1(or 4)-monophosphatase: DR90_517.
Carboxyspermidine <=> Spermidine. Carboxyspermidine <=> Spermidine + CO2 (R09081, EC 4.1.1.96). Catalysed by carboxynorspermidine decarboxylase: DR90_977.
3,4-Dihydroxymandelaldehyde <=> 3,4-Dihydroxyphenylethyleneglycol. 3,4-Dihydroxyphenylethyleneglycol + NAD+ <=> 3,4-Dihydroxymandelaldehyde + NADH + H+ (R04880, EC 1.1.1.1). Catalysed by S-(hydroxymethyl)glutathione dehydrogenase / alcohol dehydrogenase: DR90_1463.
L-Glutamate 5-semialdehyde <=> L-Glutamate. L-Glutamate 5-semialdehyde + NAD+ + H2O <=> L-Glutamate + NADH + H+ (R00245, EC 1.2.1.88). Catalysed by RHH-type transcriptional regulator, proline utilization regulon repressor / proline dehydrogenase / delta 1-pyrroline-5-carboxylate dehydrogenase: DR90_966.
sn-Glycerol 3-phosphate <=> Glycerone phosphate. sn-Glycerol 3-phosphate + NAD+ <=> Glycerone phosphate + NADH + H+ (R00842, EC 1.1.1.94). Catalysed by glycerol-3-phosphate dehydrogenase (NAD(P)+): DR90_1041.
sn-Glycerol 3-phosphate <=> Glycerone phosphate. sn-Glycerol 3-phosphate + NADP+ <=> Glycerone phosphate + NADPH + H+ (R00844, EC 1.1.1.94). Catalysed by glycerol-3-phosphate dehydrogenase (NAD(P)+): DR90_1041.
1-Organyl-2-lyso-sn-glycero-3-phosphocholine <=> 1-Radyl-2-acyl-sn-glycero-3-phosphocholine. 1-Radyl-2-acyl-sn-glycero-3-phosphocholine + H2O <=> 1-Organyl-2-lyso-sn-glycero-3-phosphocholine + Carboxylate (R07387, EC 3.1.1.4). Catalysed by phospholipase A1/A2: DR90_540.
CDP-diacylglycerol <=> Phosphatidylglycerophosphate. CDP-diacylglycerol + sn-Glycerol 3-phosphate <=> CMP + Phosphatidylglycerophosphate (R01801, EC 2.7.8.5). Catalysed by CDP-diacylglycerol---glycerol-3-phosphate 3-phosphatidyltransferase: pgsA (DR90_306).
Phosphatidylglycerophosphate <=> Phosphatidylglycerol. Phosphatidylglycerophosphate + H2O <=> Phosphatidylglycerol + Orthophosphate (R02029, EC 3.1.3.27). Catalysed by phosphatidylglycerophosphatase A: DR90_172.
Cardiolipin <=> Phosphatidylglycerol. Phosphatidylglycerol + Phosphatidylethanolamine <=> Cardiolipin + Ethanolamine (R11062, EC 2.7.8.-). Catalysed by cardiolipin synthase C: DR90_821.
D-Glucose 6-phosphate <=> D-Fructose 6-phosphate (R00771, EC 5.3.1.9). Catalysed by glucose-6-phosphate isomerase: DR90_161.
Cys-Gly <=> Glycine + L-Cysteine. Cys-Gly + H2O <=> L-Cysteine + Glycine (R00899, EC 3.4.11.1, 3.4.11.2, 3.4.13.-). Catalysed by leucyl aminopeptidase: pepA (DR90_154); aminopeptidase N: pepN (DR90_548); dipeptidase D: pepD (DR90_1699).
Glutathione <=> R-S-Glutathione. RX + Glutathione <=> Halide + R-S-Glutathione (R03522, EC 2.5.1.18). Catalysed by glutathione S-transferase: DR90_842.
R-S-Cysteinylglycine <=> S-Substituted L-cysteine. R-S-Cysteinylglycine + H2O <=> S-Substituted L-cysteine + Glycine (R04951, EC 3.4.11.1, 3.4.11.2, 3.4.13.-). Catalysed by leucyl aminopeptidase: pepA; aminopeptidase N: pepN; dipeptidase D: pepD.
Glutathione disulfide <=> Glutathione. 2 Glutathione + NADP+ <=> Glutathione disulfide + NADPH + H+ (R00115, EC 1.8.1.7). Catalysed by glutathione reductase (NADPH): gor (DR90_1640).
Glutathione disulfide <=> Glutathione. 2 Glutathione + ROOH <=> Glutathione disulfide + H2O + ROH (R12578, EC 1.11.1.27). Catalysed by glutathione-dependent peroxiredoxin: DR90_1217.
L-Asparagine <=> L-Aspartate. L-Asparagine + H2O <=> L-Aspartate + Ammonia (R00485, EC 3.5.1.1). Catalysed by L-asparaginase: DR90_676.
ITP <=> IMP. ITP + H2O <=> IMP + Diphosphate (R00720, EC 3.6.1.66, 3.6.1.8). Catalysed by nucleoside triphosphate diphosphatase: DR90_136.
ITP <=> IDP. ATP + IDP <=> ADP + ITP (R00722, EC 2.7.4.6). Catalysed by nucleoside-diphosphate kinase: ndk.
Ethanol <=> Acetaldehyde. Ethanol + NAD+ <=> Acetaldehyde + NADH + H+ (R00754, EC 1.1.1.1). Catalysed by S-(hydroxymethyl)glutathione dehydrogenase / alcohol dehydrogenase: DR90_1463.
Acyl-[acyl-carrier protein] <=> trans-2,3-Dehydroacyl-[acyl-carrier protein]. Acyl-[acyl-carrier protein] + NADP+ <=> trans-2,3-Dehydroacyl-[acyl-carrier protein] + NADPH + H+ (R01404, EC 1.3.1.10). Catalysed by enoyl-[acyl-carrier protein] reductase I: DR90_823.
Deoxycytidine <=> dCMP. dCMP + H2O <=> Deoxycytidine + Orthophosphate (R01664, EC 3.1.3.5). Catalysed by 5'-nucleotidase: DR90_1588.
Pyridoxal <=> Pyridoxamine. Pyridoxamine + H2O + Oxygen <=> Pyridoxal + Ammonia + Hydrogen peroxide (R01710, EC 1.4.3.5). Catalysed by pyridoxamine 5'-phosphate oxidase: pdxH.
Pyridoxal <=> Pyridoxine. Pyridoxine + Oxygen <=> Pyridoxal + Hydrogen peroxide (R01711, EC 1.4.3.5). Catalysed by pyridoxamine 5'-phosphate oxidase: pdxH.
(R)-S-Lactoylglutathione <=> (R)-Lactate. (R)-S-Lactoylglutathione + H2O <=> Glutathione + (R)-Lactate (R01736, EC 3.1.2.6). Catalysed by hydroxyacylglutathione hydrolase: gloB (DR90_711).
O-Acetyl-L-homoserine <=> L-Homoserine. Acetyl-CoA + L-Homoserine <=> CoA + O-Acetyl-L-homoserine (R01776, EC 2.3.1.31). Catalysed by homoserine O-acetyltransferase/O-succinyltransferase: metX.
Arachidonate <=> Phosphatidylcholine. Phosphatidylcholine + H2O <=> 1-Acyl-sn-glycero-3-phosphocholine + Arachidonate (R01317, EC 3.1.1.4). Catalysed by phospholipase A1/A2: DR90_540.
Nicotinamide-beta-riboside <=> Nicotinamide D-ribonucleotide. Nicotinamide D-ribonucleotide + H2O <=> Nicotinamide-beta-riboside + Orthophosphate (R02323, EC 3.1.3.5). Catalysed by 5'-nucleotidase: DR90_1588.
Nicotinamide D-ribonucleotide <=> NAD+. NAD+ + H2O <=> AMP + Nicotinamide D-ribonucleotide (R00103, EC 3.6.1.22, 3.6.1.9). Catalysed by NAD+ diphosphatase: DR90_1001; nucleoside triphosphate diphosphatase: DR90_136.
Nicotinamide D-ribonucleotide <=> NAD+. ATP + Nicotinamide D-ribonucleotide <=> Diphosphate + NAD+ (R00137, EC 2.7.7.1, 2.7.7.18). Catalysed by nicotinate-nucleotide adenylyltransferase: nadD; HTH-type transcriptional regulator, transcriptional repressor of NAD biosynthesis genes: nadR; bifunctional NMN adenylyltransferase/nudix hydrolase: DR90_300.
Nicotinamide-beta-riboside <=> Nicotinamide D-ribonucleotide. ATP + Nicotinamide-beta-riboside <=> ADP + Nicotinamide D-ribonucleotide (R02324, EC 2.7.1.22). Catalysed by HTH-type transcriptional regulator, transcriptional repressor of NAD biosynthesis genes: nadR.
Deoxyuridine <=> dUMP. dUMP + H2O <=> Deoxyuridine + Orthophosphate (R02102, EC 3.1.3.5). Catalysed by 5'-nucleotidase: DR90_1588.
(R)-S-Lactoylglutathione <=> Methylglyoxal. (R)-S-Lactoylglutathione <=> Glutathione + Methylglyoxal (R02530, EC 4.4.1.5). Catalysed by lactoylglutathione lyase: gloA (DR90_496).
beta-D-Fructose 6-phosphate <=> alpha-D-Glucose 6-phosphate. alpha-D-Glucose 6-phosphate <=> beta-D-Fructose 6-phosphate (R02740, EC 5.3.1.9). Catalysed by glucose-6-phosphate isomerase: DR90_161.
3-Oxoacyl-[acyl-carrier protein] <=> (3R)-3-Hydroxyacyl-[acyl-carrier protein]. (3R)-3-Hydroxyacyl-[acyl-carrier protein] + NADP+ <=> 3-Oxoacyl-[acyl-carrier protein] + NADPH + H+ (R02767, EC 1.1.1.100). Catalysed by 3-oxoacyl-[acyl-carrier protein] reductase: DR90_1447, fabG.
(3R)-3-Hydroxyacyl-[acyl-carrier protein] <=> trans-2,3-Dehydroacyl-[acyl-carrier protein]. (3R)-3-Hydroxyacyl-[acyl-carrier protein] <=> trans-2,3-Dehydroacyl-[acyl-carrier protein] + H2O (R10208, EC 4.2.1.59). Catalysed by 3-hydroxyacyl-[acyl-carrier-protein] dehydratase: fabZ.
UDP-N-acetylmuramoyl-L-alanine <=> UDP-N-acetylmuramoyl-L-alanyl-D-glutamate. ATP + UDP-N-acetylmuramoyl-L-alanine + D-Glutamate <=> ADP + Orthophosphate + UDP-N-acetylmuramoyl-L-alanyl-D-glutamate (R02783, EC 6.3.2.9). Catalysed by UDP-N-acetylmuramoylalanine--D-glutamate ligase: murD (DR90_404).
UDP-N-acetylmuramoyl-L-alanyl-gamma-D-glutamyl-L-lysine <=> UDPMurNAc(oyl-L-Ala-D-gamma-Glu-L-Lys-D-Ala-D-Ala). ATP + UDP-N-acetylmuramoyl-L-alanyl-gamma-D-glutamyl-L-lysine + D-Alanyl-D-alanine <=> ADP + Orthophosphate + UDPMurNAc(oyl-L-Ala-D-gamma-Glu-L-Lys-D-Ala-D-Ala) (R04573, EC 6.3.2.10). Catalysed by UDP-N-acetylmuramoyl-tripeptide--D-alanyl-D-alanine ligase: murF.
UDPMurNAc(oyl-L-Ala-D-gamma-Glu-L-Lys-D-Ala-D-Ala) <=> MurAc(oyl-L-Ala-D-gamma-Glu-L-Lys-D-Ala-D-Ala)-diphospho-undecaprenol. UDPMurNAc(oyl-L-Ala-D-gamma-Glu-L-Lys-D-Ala-D-Ala) + di-trans,poly-cis-Undecaprenyl phosphate <=> UMP + MurAc(oyl-L-Ala-D-gamma-Glu-L-Lys-D-Ala-D-Ala)-diphospho-undecaprenol (R05629, EC 2.7.8.13). Catalysed by phospho-N-acetylmuramoyl-pentapeptide-transferase: mraY.
MurAc(oyl-L-Ala-D-gamma-Glu-L-Lys-D-Ala-D-Ala)-diphospho-undecaprenol <=> Undecaprenyl-diphospho-N-acetylmuramoyl-(N-acetylglucosamine)-L-alanyl-gamma-D-glutamyl-L-lysyl-D-alanyl-D-alanine. MurAc(oyl-L-Ala-D-gamma-Glu-L-Lys-D-Ala-D-Ala)-diphospho-undecaprenol + UDP-N-acetyl-alpha-D-glucosamine <=> Undecaprenyl-diphospho-N-acetylmuramoyl-(N-acetylglucosamine)-L-alanyl-gamma-D-glutamyl-L-lysyl-D-alanyl-D-alanine + UDP (R05662, EC 2.4.1.227). Catalysed by UDP-N-acetylglucosamine--N-acetylmuramyl-(pentapeptide) pyrophosphoryl-undecaprenol N-acetylglucosamine transferase: murG.
Pantetheine <=> Pantetheine 4'-phosphate. ATP + Pantetheine <=> ADP + Pantetheine 4'-phosphate (R02971, EC 2.7.1.33). Catalysed by type III pantothenate kinase: coaX.
UDP-N-acetylmuramoyl-L-alanine <=> UDP-N-acetylmuramate. ATP + UDP-N-acetylmuramate + L-Alanine <=> ADP + Orthophosphate + UDP-N-acetylmuramoyl-L-alanine (R03193, EC 6.3.2.8). Catalysed by UDP-N-acetylmuramate--alanine ligase: murC (DR90_1622).
2-Carboxy-2,5-dihydro-5-oxofuran-2-acetate <=> 2-Oxo-2,3-dihydrofuran-5-acetate. 2-Carboxy-2,5-dihydro-5-oxofuran-2-acetate <=> 2-Oxo-2,3-dihydrofuran-5-acetate + CO2 (R03470, EC 4.1.1.44). Catalysed by 4-carboxymuconolactone decarboxylase: DR90_1410, DR90_701.
Carbamate <=> Carbamoyl phosphate. ATP + Carbamate <=> ADP + Carbamoyl phosphate (R01395, EC 6.3.5.5). Catalysed by carbamoyl-phosphate synthase large subunit: carB; carbamoyl-phosphate synthase small subunit: carA.
Linoleate <=> Phosphatidylcholine. Phosphatidylcholine + H2O <=> 1-Acyl-sn-glycero-3-phosphocholine + Linoleate (R07064, EC 3.1.1.4). Catalysed by phospholipase A1/A2: DR90_540.
Glutaminyl-tRNA <=> L-Glutamine. ATP + L-Glutamine + tRNA(Gln) <=> AMP + Diphosphate + Glutaminyl-tRNA (R03652, EC 6.1.1.18). Catalysed by glutaminyl-tRNA synthetase: glnS (DR90_1271).
Phylloquinone <=> Phylloquinol. Phylloquinone + NADH + H+ <=> Phylloquinol + NAD+ (R03816, EC 1.6.5.2). Catalysed by NAD(P)H dehydrogenase (quinone): DR90_434.
Glutaminyl-tRNA <=> L-Glutamyl-tRNA(Gln). Glutaminyl-tRNA + L-Glutamate + Orthophosphate + ADP <=> L-Glutamyl-tRNA(Gln) + L-Glutamine + ATP + H2O (R03905, EC 6.3.5.7). Catalysed by aspartyl-tRNA(Asn)/glutamyl-tRNA(Gln) amidotransferase subunit A: gatA (DR90_355); aspartyl-tRNA(Asn)/glutamyl-tRNA(Gln) amidotransferase subunit B: gatB (DR90_354); aspartyl-tRNA(Asn)/glutamyl-tRNA(Gln) amidotransferase subunit C: gatC (DR90_356).
3-Hydroxyisovaleryl-CoA <=> 3-Methylcrotonyl-CoA. 3-Hydroxyisovaleryl-CoA <=> 3-Methylcrotonyl-CoA + H2O (R04137, EC 4.2.1.17). Catalysed by 3-hydroxyacyl-CoA dehydrogenase / enoyl-CoA hydratase / 3-hydroxybutyryl-CoA epimerase / enoyl-CoA isomerase: fadB.
(2S,3S)-3-Hydroxy-2-methylbutanoyl-CoA <=> 2-Methylacetoacetyl-CoA. (2S,3S)-3-Hydroxy-2-methylbutanoyl-CoA + NAD+ <=> 2-Methylacetoacetyl-CoA + NADH + H+ (R04203, EC 1.1.1.35). Catalysed by 3-hydroxyacyl-CoA dehydrogenase / enoyl-CoA hydratase / 3-hydroxybutyryl-CoA epimerase / enoyl-CoA isomerase: fadB.
(2S,3S)-3-Hydroxy-2-methylbutanoyl-CoA <=> 2-Methylbut-2-enoyl-CoA. (2S,3S)-3-Hydroxy-2-methylbutanoyl-CoA <=> 2-Methylbut-2-enoyl-CoA + H2O (R04204, EC 4.2.1.17). Catalysed by 3-hydroxyacyl-CoA dehydrogenase / enoyl-CoA hydratase / 3-hydroxybutyryl-CoA epimerase / enoyl-CoA isomerase: fadB.
L-Selenocystathionine <=> Selenohomocysteine. L-Selenocystathionine + H2O <=> Selenohomocysteine + Ammonia + Pyruvate (R04941, EC 4.4.1.13). Catalysed by cysteine-S-conjugate beta-lyase: DR90_31.
Selenohomocysteine <=> L-Selenomethionine. Selenohomocysteine + 5-Methyltetrahydropteroyltri-L-glutamate <=> L-Selenomethionine + Tetrahydropteroyltri-L-glutamate (R09365, EC 2.1.1.14). Catalysed by 5-methyltetrahydropteroyltriglutamate--homocysteine methyltransferase: DR90_460.
L-Selenomethionine <=> Selenomethionyl-tRNA(Met). ATP + L-Selenomethionine + tRNA(Met) <=> AMP + Diphosphate + Selenomethionyl-tRNA(Met) (R04773, EC 6.1.1.10). Catalysed by methionyl-tRNA synthetase: metG (DR90_527).
trans-3-Chloroallyl aldehyde <=> trans-3-Chloro-2-propene-1-ol. trans-3-Chloro-2-propene-1-ol + NAD+ <=> trans-3-Chloroallyl aldehyde + NADH + H+ (R05233, EC 1.1.1.1). Catalysed by S-(hydroxymethyl)glutathione dehydrogenase / alcohol dehydrogenase: DR90_1463.
cis-3-Chloroallyl aldehyde <=> cis-3-Chloro-2-propene-1-ol. cis-3-Chloro-2-propene-1-ol + NAD+ <=> cis-3-Chloroallyl aldehyde + NADH + H+ (R05234, EC 1.1.1.1). Catalysed by S-(hydroxymethyl)glutathione dehydrogenase / alcohol dehydrogenase: DR90_1463.
1-(1-Alkenyl)-sn-glycero-3-phosphoethanolamine <=> O-1-Alk-1-enyl-2-acyl-sn-glycero-3-phosphoethanolamine. O-1-Alk-1-enyl-2-acyl-sn-glycero-3-phosphoethanolamine + H2O <=> 1-(1-Alkenyl)-sn-glycero-3-phosphoethanolamine + Carboxylate (R07379, EC 3.1.1.4). Catalysed by phospholipase A1/A2: DR90_540.
(S)-2-Aminobutanoate <=> 2-Oxobutanoate. (S)-2-Aminobutanoate + 2-Oxoglutarate <=> 2-Oxobutanoate + L-Glutamate (R10991, EC 2.6.1.42). Catalysed by branched-chain amino acid aminotransferase: ilvE.
(S)-2-Aminobutanoate <=> gamma-L-Glutamyl-L-2-aminobutyrate. ATP + L-Glutamate + (S)-2-Aminobutanoate <=> ADP + Orthophosphate + gamma-L-Glutamyl-L-2-aminobutyrate (R10993, EC 6.3.2.2). Catalysed by glutamate---cysteine ligase: gshA.
gamma-L-Glutamyl-L-2-aminobutyrate <=> Ophthalmate. ATP + gamma-L-Glutamyl-L-2-aminobutyrate + Glycine <=> ADP + Orthophosphate + Ophthalmate (R10994, EC 6.3.2.3). Catalysed by glutathione synthase: gshB.
H. pylori KDO2-lipid IVA <=> Stearoyl-KDO2-lipid IVA. Octadecanoyl-[acyl-carrier protein] + H. pylori KDO2-lipid IVA <=> Stearoyl-KDO2-lipid IVA + Acyl-carrier protein (R12193, EC 2.3.1.-). Catalysed by Kdo2-lipid IVA lauroyltransferase/acyltransferase: DR90_1022, DR90_724.
Acyl-[acyl-carrier protein] + Malonyl-[acyl-carrier protein] <=> 3-Oxoacyl-[acyl-carrier protein] + CO2 + Acyl-carrier protein (R02768, EC 2.3.1.179, 2.3.1.41). Catalysed by 3-oxoacyl-[acyl-carrier-protein] synthase I: DR90_1683; 3-oxoacyl-[acyl-carrier-protein] synthase II: fabF.

## Other genes on the map
ccoN (DR90_597): cytochrome c oxidase, cbb3-type, subunit I [K00404; EC 7.1.1.9]
ccoO (DR90_598): cytochrome c oxidase, cbb3-type, subunit II [K00405]
ccoP (DR90_600): cytochrome c oxidase, cbb3-type, subunit III [K00406]
DR90_599: cbb3-type cytochrome oxidase component FixQ family protein [K00407]
petA (DR90_567): ubiquinol-cytochrome c reductase, iron-sulfur subunit [K00411; EC 7.1.1.8]
DR90_566: hypothetical protein [K00412]
DR90_565: cytochrome C1 family protein [K00413]
DR90_1368: cyd operon protein YbgT [K00424; EC 7.1.1.7]
DR90_1458: fatty acid desaturase family protein [K00507; EC 1.14.19.1]
atpB (DR90_1527): ATP synthase F0, A subunit [K02108]
atpF (DR90_1525): ATP synthase F0, B subunit [K02109]
atpE (DR90_1526): ATP synthase F0, C subunit [K02110]
atpA (DR90_1523): ATP synthase F1, alpha subunit [K02111; EC 7.1.2.2, 7.2.2.1]
atpD (DR90_1520): ATP synthase F1, beta subunit [K02112; EC 7.1.2.2, 7.2.2.1]
atpH (DR90_1524): ATP synthase F1, delta subunit [K02113]
atpC (DR90_1519): ATP synthase F1, epsilon subunit [K02114]
atpG (DR90_1522): ATP synthase F1, gamma subunit [K02115]
DR90_187: penicillin binding transpeptidase domain protein [K03587; EC 3.4.16.4]
mtgA (DR90_751): monofunctional biosynthetic peptidoglycan transglycosylase [K03814; EC 2.4.99.28]
mrcB (DR90_1300): penicillin-binding protein 1B [K05365; EC 2.4.99.28, 3.4.16.4]
DR90_1467: penicillin-binding , 1A family protein [K05366; EC 2.4.99.28, 3.4.16.4]

## Modules complete in this genome
Valine/isoleucine biosynthesis, pyruvate => valine / 2-oxobutanoate => isoleucine (M00019)
Serine biosynthesis, glycerate-3P => serine (M00020)
Cysteine biosynthesis, serine => cysteine (M00021)
Shikimate pathway, phosphoenolpyruvate + erythrose-4P => chorismate (M00022)
Tryptophan biosynthesis, chorismate => tryptophan (M00023)
Phenylalanine biosynthesis, chorismate => phenylpyruvate => phenylalanine (M00024)
Histidine biosynthesis, PRPP => histidine (M00026)
De novo purine biosynthesis, PRPP + glutamine => IMP (M00048)
Adenine ribonucleotide biosynthesis, IMP => ADP,ATP (M00049)
Guanine ribonucleotide biosynthesis, IMP => GDP,GTP (M00050)
Pyrimidine ribonucleotide biosynthesis, UMP => UDP/UTP,CDP/CTP (M00052)
Cytochrome c oxidase, cbb3-type (M00156)
Polyamine biosynthesis, arginine => ornithine => putrescine (M00134)
Deoxyribonucleotide biosynthesis, ADP/GDP/CDP/UDP => dATP/dGTP/dCTP/dUTP (M00053)
Tyrosine biosynthesis, chorismate => arogenate => tyrosine (M00040)
beta-Oxidation, acyl-CoA synthesis (M00086)
CMP-KDO biosynthesis, ribulose-5P => CMP-KDO (M00063)
Cytochrome bd ubiquinol oxidase (M00153)
Histidine degradation, histidine => N-formiminoglutamate => glutamate (M00045)
NADH:quinone oxidoreductase, prokaryotes (M00144)
Succinate dehydrogenase, prokaryotes (M00149)
Citrate cycle, first carbon oxidation, oxaloacetate => 2-oxoglutarate (M00010)
Citrate cycle, second carbon oxidation, 2-oxoglutarate => oxaloacetate (M00011)
Glyoxylate cycle (M00012)
Gluconeogenesis, oxaloacetate => fructose-6P (M00003)
PRPP biosynthesis, ribose-5P => PRPP (M00005)
NAD biosynthesis, aspartate => quinolinate => NAD (M00115)
Glutathione biosynthesis, glutamate => glutathione (M00118)
Citrate cycle (TCA cycle, Krebs cycle) (M00009)
Threonine biosynthesis, aspartate => homoserine => threonine (M00018)
Coenzyme A biosynthesis, pantothenate => CoA (M00120)
Heme biosynthesis, plants and bacteria, glutamate => heme (M00121)
Biotin biosynthesis, pimeloyl-ACP/CoA => biotin (M00123)
Cytochrome bc1 complex respiratory unit (M00151)
Glycine cleavage system (M00621)
Isoleucine biosynthesis, threonine => 2-oxobutanoate => isoleucine (M00570)
F-type ATPase, prokaryotes and chloroplasts (M00157)
Phosphate acetyltransferase-acetate kinase pathway, acetyl-CoA => acetate (M00579)
Leucine biosynthesis, 2-oxoisovalerate => 2-oxoisocaproate (M00432)
Fatty acid biosynthesis, elongation (M00083)
Pyruvate oxidation, pyruvate => acetyl-CoA (M00307)
Phosphatidylethanolamine (PE) biosynthesis, PA => PS => PE (M00093)
Arginine biosynthesis, ornithine => arginine (M00844)
Siroheme biosynthesis, glutamyl-tRNA => siroheme (M00846)
Lipoic acid biosynthesis, plants and bacteria, octanoyl-ACP => dihydrolipoyl-E2/H (M00881)
Molybdenum cofactor biosynthesis, GTP => molybdenum cofactor (M00880)
Pyrimidine deoxyribonucleotide biosynthesis, UDP => dTTP (M00938)
Proline degradation, proline => glutamate (M00970)
UDP-GlcNAc biosynthesis, prokaryotes, Fru-6P => UDP-GlcNAc (M00909)
UDP-MurNAc biosynthesis, Fru-6P => UDP-MurNAc (M00995)
PreQ1 biosynthesis, GTP => 7-Aminomethyl-7-deazaguanine (M00988)
UDP-MurNAc biosynthesis, anhMurNAc => UDP-MurNAc (M00996)
